HOT1A3_RAST_annotation_nogap_model_SEED_model (wosnat/HOT1A3-model): Isoquinoline alkaloid biosynthesis
Organism: an organism or community that the file does not name
4 reactions and 4 genes.
The model file names no subsystems; reactions are grouped by the subsystem or pathway that their identifiers have in BiGG, VMH, KEGG or MetaCyc, so a group may be only a fragment of its pathway.

1. (S)-Tetrahydrocolumbamine:oxigen oxidoreductase, EC 1.3.3.8
   2 O2 + H+ + Isocorypalmine -> 2 H2O2 + Columbamine  (cytosol_0)
   Genes: ACZ81_RS10255

2. reticuline NADP plus oxidoreductase, EC 1.5.1.27
   NADPH + 1,2-Dehydroreticuline <-> NADP + (R)-Reticuline  (cytosol_0)
   Genes: ACZ81_RS19165 or ACZ81_RS08610 or ACZ81_RS16585

3. tetrahydropalmatine:oxygen oxidoreductase, EC 1.3.3.8
   2 O2 + H+ + Tetrahydropalmatine -> 2 H2O2 + Palmatine  (cytosol_0)
   Genes: ACZ81_RS10255

4. (S)-Tetrahydroberberine:oxigen oxidoreductase, EC 1.3.3.8
   2 O2 + H+ + (S)-Canadine -> 2 H2O2 + Berberine  (cytosol_0)
   Genes: ACZ81_RS10255

Genes: ACZ81_RS10255, ACZ81_RS19165, ACZ81_RS08610, ACZ81_RS16585